One subsystem of AGORA2 Pediococcus acidilactici MA18 5M, a genome-scale metabolic model of Pediococcus acidilactici MA18 5M, version 2.01: 7 reactions and 4 genes.
Reactions are grouped by the subsystem they have in other AGORA2 strains.

1. Hexaprenyl-pyrophosphate-synthase, EC 2.5.1.83
   Farnesyl diphosphate + 3 Isopentenyl diphosphate -> all-trans-Hexaprenyl diphosphate + 3 Diphosphate  (cytoplasm)

2. trans-hexaprenyltranstransferase, EC 2.5.1.30
   all-trans-Hexaprenyl diphosphate + Isopentenyl diphosphate -> all-trans-Heptaprenyl diphosphate + Diphosphate  (cytoplasm)

3. all-trans-Heptaprenyltransferase, EC 2.5.1.90
   all-trans-Heptaprenyl diphosphate + Isopentenyl diphosphate -> all-trans-Octaprenyl diphosphate + Diphosphate  (cytoplasm)

4. dimethylallyl-diphosphate:leachianone-G 2-dimethylallyltransferase
   Dimethylallyl diphosphate + Leachianone G <-> Diphosphate + Sophoraflavanone G  (cytoplasm)
   Genes: KIW_RS03745

5. 2-C-methyl-D-erythritol 4-phosphate cytidylyltransferase, EC 2.7.7.60
   2-C-methyl-D-erythritol 4-phosphate + CTP + proton -> 4-(cytidine 5-diphospho)-2-C-methyl-D-erythritol + Diphosphate  (cytoplasm)
   Genes: KIW_RS02585

6. 4-(cytidine 5-diphospho)-2-C-methyl-D-erythritol kinase, EC 2.7.1.148
   4-(cytidine 5-diphospho)-2-C-methyl-D-erythritol + ATP -> 2-phospho-4-(cytidine 5-diphospho)-2-C-methyl-D-erythritol + ADP + proton  (cytoplasm)
   Genes: KIW_RS01245

7. S-prenyl-L-cysteine:oxygen oxidoreductase
   Water + O2 + Prenyl-L-cysteine -> L-cysteine + Hydrogen peroxide + Prenal  (cytoplasm)
   Genes: WP_002831666.1

Genes: KIW_RS01245, KIW_RS03745, KIW_RS02585, WP_002831666.1

Subsystem: Terpenoid backbone biosynthesis